SRR9220388.asm1 (Gibbons-Lab/2021_microbiome_course_data): Xylan Metabolism
Organism: an organism or community that the file does not name
4 reactions and 1 gene.
The model file names no subsystems; reactions are grouped by the subsystem or pathway that their identifiers have in BiGG, VMH, KEGG or MetaCyc, so a group may be only a fragment of its pathway.

1. Alpha-glucuronidase, de-branching xylan
   H2O + Xylan (4 backbone units, 1 glcur side chain) <-> D-Glucuronate + Xylotetraose  (cytosol)

2. Exo-xylosidase
   3 H2O + Xylotetraose <-> 4 D-Xylose  (cytosol)
   Genes: k141_2403_64

3. Exo-xylosidase
   2 H2O + Xylotriose <-> 3 D-Xylose  (cytosol)
   Genes: k141_2403_64

4. Exo-xylosidase
   H2O + Xylobiose <-> 2 D-Xylose  (cytosol)
   Genes: k141_2403_64